A KEGG organism pathway
Organism: Pseudomonas putida H8234 (Prokaryotes > Bacteria > other Gammaproteobacteria > Pseudomonas)
The steps and any description are KEGG's general ones. This genome's genes are matched to them by orthology.

Reaction sequence 1 (genes listed for only part of it):
1. Acetyl-CoA <=> Acetoacetyl-CoA. 2 Acetyl-CoA <=> CoA + Acetoacetyl-CoA (R00238, EC 2.3.1.9). Catalysed by acetyl-CoA C-acetyltransferase: L483_03045, L483_08875, L483_19645, L483_20040, L483_27675.
2. Acetoacetyl-CoA + Acetyl-CoA => (S)-3-Hydroxy-3-methylglutaryl-CoA. Reaction R01978. No gene is listed for this step.
3. (S)-3-Hydroxy-3-methylglutaryl-CoA => Acetoacetate + Acetyl-CoA. (S)-3-Hydroxy-3-methylglutaryl-CoA <=> Acetyl-CoA + Acetoacetate (R01360, EC 4.1.3.4). Catalysed by hydroxymethylglutaryl-CoA lyase: L483_13770, L483_16760, L483_18550.
4. Acetoacetate <=> (R)-3-Hydroxybutanoate. (R)-3-Hydroxybutanoate + NAD+ <=> Acetoacetate + NADH + H+ (R01361, EC 1.1.1.30). Catalysed by 3-hydroxybutyrate dehydrogenase: L483_18025.
5. From the product of step 3: Acetoacetate => Acetone. Reaction R01366. No gene is listed for this step.

Further reactions:
4-Aminobutanoate <=> Succinate semialdehyde. 4-Aminobutanoate + 2-Oxoglutarate <=> Succinate semialdehyde + L-Glutamate (R01648, EC 2.6.1.19). Catalysed by 5-aminovalerate/4-aminobutyrate aminotransferase: L483_00805.
Succinate semialdehyde => Succinate. Succinate semialdehyde + NAD+ + H2O <=> Succinate + NADH + H+ (R00713, EC 1.2.1.16, 1.2.1.24). Catalysed by succinate-semialdehyde dehydrogenase / glutarate-semialdehyde dehydrogenase: gabD (L483_00800), gabD (L483_19505); succinate-semialdehyde dehydrogenase: L483_17710.
Succinate semialdehyde => Succinate. Succinate semialdehyde + NADP+ + H2O <=> Succinate + NADPH + H+ (R00714, EC 1.2.1.16, 1.2.1.79). Catalysed by succinate-semialdehyde dehydrogenase / glutarate-semialdehyde dehydrogenase: gabD; succinate-semialdehyde dehydrogenase: L483_17710.
Acetoacetate <=> Acetoacetyl-CoA. Succinyl-CoA + Acetoacetate <=> Succinate + Acetoacetyl-CoA (R00410, EC 2.8.3.5). Catalysed by 3-oxoacid CoA-transferase subunit A: L483_17865; 3-oxoacid CoA-transferase subunit B: L483_17860.
Succinate <=> Fumarate. Quinone + Succinate <=> Hydroquinone + Fumarate (R02164, EC 1.3.5.1). Catalysed by succinate dehydrogenase flavoprotein subunit: sdhA (L483_23290); succinate dehydrogenase iron-sulfur subunit: sdhB (L483_23285); succinate dehydrogenase cytochrome b subunit: L483_14840, L483_23300; succinate dehydrogenase membrane anchor subunit: L483_23295.
(R)-Malate <=> Pyruvate. (R)-Malate + NAD+ <=> Pyruvate + CO2 + NADH + H+ (R00215, EC 1.1.1.83). Catalysed by tartrate dehydrogenase/decarboxylase / D-malate dehydrogenase: L483_19315.
Pyruvate => (S)-2-Acetolactate. (S)-2-Acetolactate + CO2 <=> 2 Pyruvate (R00226, EC 2.2.1.6). Catalysed by acetolactate synthase I/II/III large subunit: L483_13955, L483_19510, L483_24185, L483_25635, L483_26485, L483_27950; acetolactate synthase I/III small subunit: L483_27945.
(R)-Acetoin <=> (R,R)-Butane-2,3-diol. (R,R)-Butane-2,3-diol + NAD+ <=> (R)-Acetoin + NADH + H+ (R02946, EC 1.1.1.4). Catalysed by (R,R)-butanediol dehydrogenase / meso-butanediol dehydrogenase / diacetyl reductase: L483_02890; alcohol / (R,R)-butanediol / aldehyde dehydrogenase: L483_11240.
Diacetyl => (R)-Acetoin. (R)-Acetoin + NAD+ <=> Diacetyl + NADH + H+ (R02855, EC 1.1.1.303). Catalysed by (R,R)-butanediol dehydrogenase / meso-butanediol dehydrogenase / diacetyl reductase: L483_02890.
Butanal => Butanoyl-CoA. Butanal + CoA + NAD+ <=> Butanoyl-CoA + NADH + H+ (R01172, EC 1.2.1.10, 1.2.1.87). Catalysed by acetaldehyde/propanal dehydrogenase: L483_14060.
Butanoyl-CoA => Crotonoyl-CoA. Butanoyl-CoA + FAD <=> FADH2 + Crotonoyl-CoA (R01175, EC 1.3.8.1). Catalysed by butyryl-CoA dehydrogenase: L483_08880.
Crotonoyl-CoA => Butanoyl-CoA. Butanoyl-CoA + NAD+ <=> Crotonoyl-CoA + NADH + H+ (R01171, EC 1.3.1.44). Catalysed by enoyl-[acyl-carrier protein] reductase / trans-2-enoyl-CoA reductase (NAD+): L483_27635.
Crotonoyl-CoA <=> (S)-3-Hydroxybutanoyl-CoA. (S)-3-Hydroxybutanoyl-CoA <=> Crotonoyl-CoA + H2O (R03026, EC 4.2.1.17). Catalysed by enoyl-CoA hydratase: L483_08885, L483_14115, L483_17245; 3-hydroxyacyl-CoA dehydrogenase / enoyl-CoA hydratase / 3-hydroxybutyryl-CoA epimerase / enoyl-CoA isomerase: fadB (L483_07920).
(S)-3-Hydroxybutanoyl-CoA <=> Acetoacetyl-CoA. (S)-3-Hydroxybutanoyl-CoA + NAD+ <=> Acetoacetyl-CoA + NADH + H+ (R01975, EC 1.1.1.35). Catalysed by 3-hydroxyacyl-CoA dehydrogenase / enoyl-CoA hydratase / 3-hydroxybutyryl-CoA epimerase / enoyl-CoA isomerase: fadB.
(S)-3-Hydroxybutanoyl-CoA <=> Acetoacetyl-CoA. (S)-3-Hydroxybutanoyl-CoA + NADP+ <=> Acetoacetyl-CoA + NADPH + H+ (R01976, EC 1.1.1.157). Catalysed by 3-hydroxybutyryl-CoA dehydrogenase: L483_17255, L483_19650.
(S)-3-Hydroxybutanoyl-CoA <=> (R)-3-Hydroxybutanoyl-CoA (R03276, EC 5.1.2.3). Catalysed by 3-hydroxyacyl-CoA dehydrogenase / enoyl-CoA hydratase / 3-hydroxybutyryl-CoA epimerase / enoyl-CoA isomerase: fadB.
(R)-3-Hydroxybutanoyl-CoA <=> Crotonoyl-CoA. (R)-3-Hydroxybutanoyl-CoA <=> Crotonoyl-CoA + H2O (R03027, EC 4.2.1.55). Catalysed by 3-hydroxybutyryl-CoA dehydratase: L483_24850.
(R)-3-Hydroxybutanoyl-CoA <=> Poly-beta-hydroxybutyrate. n (R)-3-Hydroxybutanoyl-CoA <=> Poly-beta-hydroxybutyrate + n CoA (R04254, EC 2.3.1.304). Catalysed by poly[(R)-3-hydroxyalkanoate] polymerase subunit PhaC: L483_30170, L483_30180.
4-Hydroxybutanoic acid <=> Succinate semialdehyde. 4-Hydroxybutanoic acid + NAD+ <=> Succinate semialdehyde + NADH + H+ (R01644, EC 1.1.1.61). Catalysed by 4-hydroxybutyrate dehydrogenase: L483_10705.
Maleic acid <=> Fumarate (R01087, EC 5.2.1.1). Catalysed by maleate isomerase: L483_16805, L483_21700.
Succinyl-CoA <=> Succinate. Succinyl-CoA + Acetate <=> Acetyl-CoA + Succinate (R10343, EC 2.8.3.18). Catalysed by succinyl-CoA:acetate CoA-transferase: L483_00420.
meso-2,3-Butanediol <=> (S)-Acetoin. meso-2,3-Butanediol + NAD+ <=> (S)-Acetoin + NADH + H+ (R10504, EC 1.1.1.-). Catalysed by (R,R)-butanediol dehydrogenase / meso-butanediol dehydrogenase / diacetyl reductase: L483_02890.

Other genes on the map:
gabD (L483_11455): succinate-semialdehyde dehdyrogenase [K28635; EC 1.2.1.97]

This pathway is Butanoate metabolism - Pseudomonas putida H8234.
KEGG pathway pput00650
Class: Metabolism > Carbohydrate metabolism
